Pathway: Glyoxylate and dicarboxylate metabolism - Enterococcus faecalis ATCC 29212
KEGG pathway efq00630
Organism: Enterococcus faecalis ATCC 29212 (Prokaryotes > Bacteria > Bacilli > Enterococcus)
The steps and any description are KEGG's general ones. This genome's genes are matched to them by orthology.
Class: Metabolism > Carbohydrate metabolism

Reactions
(R)-3-Hydroxybutanoyl-CoA => Crotonoyl-CoA. (R)-3-Hydroxybutanoyl-CoA <=> Crotonoyl-CoA + H2O (R03027, EC 4.2.1.55). Catalysed by 3-hydroxybutyryl-CoA dehydratase: DR75_875.
2-Phosphoglycolate => Glycolate. 2-Phosphoglycolate + H2O <=> Glycolate + Orthophosphate (R01334, EC 3.1.3.18). Catalysed by phosphoglycolate phosphatase: DR75_1229, DR75_1611.
Hydrogen peroxide => Oxygen. 2 Hydrogen peroxide <=> Oxygen + 2 H2O (R00009, EC 1.11.1.6). Catalysed by catalase: katA (DR75_597).
Glycine => L-Serine. 5,10-Methylenetetrahydrofolate + Glycine + H2O <=> Tetrahydrofolate + L-Serine (R00945, EC 2.1.2.1). Catalysed by glycine hydroxymethyltransferase: DR75_1260.
Glycine => Ammonia. Glycine + Tetrahydrofolate + NAD+ <=> 5,10-Methylenetetrahydrofolate + Ammonia + CO2 + NADH + H+ (R01221, EC 1.4.1.27). Catalysed by dihydrolipoyl dehydrogenase: lpdA (DR75_430), lpdA (DR75_660); glycine cleavage system H protein: DR75_1246.
L-Glutamate => L-Glutamine. ATP + L-Glutamate + Ammonia <=> ADP + Orthophosphate + L-Glutamine (R00253, EC 6.3.1.2). Catalysed by glutamine synthetase: glnA (DR75_996).
D-Glycerate => 2-Phospho-D-glycerate. D-Glycerate + ATP <=> 2-Phospho-D-glycerate + ADP (R08572, EC 2.7.1.165). Catalysed by glycerate 2-kinase: DR75_1347.
4-Hydroxy-2-oxoglutarate <=> Pyruvate + Glyoxylate (R00470, EC 4.1.3.42). Catalysed by 2-dehydro-3-deoxyphosphogluconate aldolase / (4S)-4-hydroxy-2-oxoglutarate aldolase: eda (DR75_1849), eda (DR75_2416), DR75_2522.
